Organism: Bos taurus
Category: Metabolic
Propagated by homology from PW043019

## Summary
A triglyceride (TG, triacylglycerol, TAG, or triacylglyceride) is an ester derived from glycerol and three fatty acids. Triglycerides are the main constituents of body fat in humans and other animals, as well as vegetable fat. They are also present in the blood to enable the bidirectional transference of adipose fat and blood glucose from the liver, and are a major component of human skin oils. (Wikipedia) De novo biosynthesis of triglycerides is also known as the phosphatidic acid pathway, and it is mainly associated with the liver and adipose tissue. All membrane-localized enzymes are coloured dark green in the image. First, dihydroxyacetone phosphate (or glycerone phosphate) from glycolysis is used by the cytosolic enzyme glycerol-3-phosphate dehydrogenase [NAD(+)] to synthesize sn-glycerol 3-phosphate. Second, the mitochondrial outer membrane enzyme glycerol-3-phosphate acyltransferase esterifies an acyl-group to the sn-1 position of sn-glycerol 3-phosphate to form 1-acyl-sn-glycerol 3-phosphate (lysophosphatidic acid or LPA). The next three steps are localized to the endoplasmic reticulum membrane. The enzyme 1-acyl-sn-glycerol-3-phosphate acyltransferase converts LPA into phosphatidic acid (1,2-diacyl-sn-glycerol 3-phosphate) by esterifying an acyl-group to the sn-2 position of the glycerol backbone. Next, magnesium-dependent phosphatidate phosphatase catalyzes the conversion of phosphatidic acid into diacylglycerol. Last, the enzyme diacylglycerol O-acyltransferase synthesizes triacylglycerol from diacylglycerol and a fatty acyl-CoA.

## Proteins
Glycerol-3-phosphate dehydrogenase [NAD(+)], cytoplasmic (GPD1, Q5EA88)

## Metabolites
Anteisopentadecanoyl-CoA; Coenzyme A; DG(i-22:0/i-12:0/0:0); Dihydroxyacetone phosphate; Glycerol 3-phosphate; Hydrogen Ion; Isodocosanoyl-CoA; Isododecanoyl-CoA; LysoPA(i-22:0/0:0); NAD; NADH; PA(i-22:0/i-12:0); Phosphate; TG(i-22:0/i-12:0/a-15:0); Water

## Reactions among these elements
1. Dihydroxyacetone phosphate + NADH => Glycerol 3-phosphate + NAD; catalysed by Glycerol-3-phosphate dehydrogenase [NAD(+)], cytoplasmic (GPD1)
2. Isodocosanoyl-CoA + Glycerol 3-phosphate => Coenzyme A + LysoPA(i-22:0/0:0); catalysed by Glycerol-3-phosphate acyltransferase (GNPAT)
3. LysoPA(i-22:0/0:0) + Isododecanoyl-CoA => Coenzyme A + PA(i-22:0/i-12:0); catalysed by 1-Acyl-sn-glycerol-3-phosphate acyltransferase (AGPAT1)
4. PA(i-22:0/i-12:0) + Water => DG(i-22:0/i-12:0/0:0) + Phosphate; catalysed by Phosphatidate phosphatase
5. DG(i-22:0/i-12:0/0:0) + Anteisopentadecanoyl-CoA => TG(i-22:0/i-12:0/a-15:0) + Coenzyme A; catalysed by Diacylglycerol O-acyltransferase

Pathway: De Novo Triacylglycerol Biosynthesis TG(i-22:0/i-12:0/a-15:0) (PW167109)